Pathway: Metabolic pathways - Bordetella trematum (part 1 of 8)
KEGG pathway btrm01100
Organism: Bordetella trematum (Prokaryotes > Bacteria > Betaproteobacteria > Bordetella)
Genes are placed on KEGG's reference pathway by orthology. The organism may not use every step.
Only part of this genome's gene assignments is listed here.
Class: Pathway map

Fatty acid biosynthesis, elongation (module M00083, complete in this genome)
Step 1: Acetyl-[acyl-carrier protein] + Malonyl-[acyl-carrier protein] <=> Acetoacetyl-[acp]. Acetyl-[acyl-carrier protein] + Malonyl-[acyl-carrier protein] <=> Acetoacetyl-[acp] + CO2 + Acyl-carrier protein (R04355, EC 2.3.1.179). Catalysed by 3-oxoacyl-[acyl-carrier-protein] synthase II: fabF_1 (SAMEA390648701847), fabF_2 (SAMEA390648702569).
Step 2: Acetoacetyl-[acp] <=> (3R)-3-Hydroxybutanoyl-[acyl-carrier protein]. (3R)-3-Hydroxybutanoyl-[acyl-carrier protein] + NADP+ <=> Acetoacetyl-[acp] + NADPH + H+ (R04533, EC 1.1.1.100). Catalysed by 3-oxoacyl-[acyl-carrier protein] reductase: fabG_1 (SAMEA390648700810), fabG_3 (SAMEA390648701174), fabG_5 (SAMEA390648701554), fabG_6 (SAMEA390648701668), fabG_8 (SAMEA390648701900), fabG_10 (SAMEA390648702099), fabG_13 (SAMEA390648702567), fabG_16 (SAMEA390648702886), fabG_18 (SAMEA390648704107).
Step 3: (3R)-3-Hydroxybutanoyl-[acyl-carrier protein] <=> But-2-enoyl-[acyl-carrier protein]. (3R)-3-Hydroxybutanoyl-[acyl-carrier protein] <=> But-2-enoyl-[acyl-carrier protein] + H2O (R04428, EC 4.2.1.59). Catalysed by 3-hydroxyacyl-[acyl-carrier-protein] dehydratase: fabZ (SAMEA390648703407).
Step 4: But-2-enoyl-[acyl-carrier protein] <=> Butyryl-[acp]. Butyryl-[acp] + NAD+ <=> But-2-enoyl-[acyl-carrier protein] + NADH + H+ (R04429, EC 1.3.1.9). Catalysed by enoyl-[acyl-carrier protein] reductase I: envM (SAMEA390648700619); enoyl-[acyl-carrier protein] reductase II: fabK (SAMEA390648702350). Alternatively: Butyryl-[acp] + NADP+ <=> But-2-enoyl-[acyl-carrier protein] + NADPH + H+ (R04430, EC 1.3.1.10). Catalysed by enoyl-[acyl-carrier protein] reductase I: envM.
Step 5: Butyryl-[acp] + Malonyl-[acyl-carrier protein] <=> 3-Oxohexanoyl-[acp]. Butyryl-[acp] + Malonyl-[acyl-carrier protein] <=> 3-Oxohexanoyl-[acp] + CO2 + Acyl-carrier protein (R04952, EC 2.3.1.179). Catalysed by 3-oxoacyl-[acyl-carrier-protein] synthase II: fabF_1, fabF_2.
Step 6: 3-Oxohexanoyl-[acp] <=> (3R)-3-Hydroxyhexanoyl-[acyl-carrier protein]. (3R)-3-Hydroxyhexanoyl-[acyl-carrier protein] + NADP+ <=> 3-Oxohexanoyl-[acp] + NADPH + H+ (R04953, EC 1.1.1.100). Catalysed by 3-oxoacyl-[acyl-carrier protein] reductase: fabG_1, fabG_3, fabG_5, fabG_6, fabG_8, fabG_10, fabG_13, fabG_16, fabG_18.
Step 7: (3R)-3-Hydroxyhexanoyl-[acyl-carrier protein] <=> trans-Hex-2-enoyl-[acp]. (3R)-3-Hydroxyhexanoyl-[acyl-carrier protein] <=> trans-Hex-2-enoyl-[acp] + H2O (R04954, EC 4.2.1.59). Catalysed by 3-hydroxyacyl-[acyl-carrier-protein] dehydratase: fabZ.
Step 8: trans-Hex-2-enoyl-[acp] <=> Hexanoyl-[acp]. Hexanoyl-[acp] + NAD+ <=> trans-Hex-2-enoyl-[acp] + NADH + H+ (R04955, EC 1.3.1.9). Catalysed by enoyl-[acyl-carrier protein] reductase I: envM; enoyl-[acyl-carrier protein] reductase II: fabK. Alternatively: Hexanoyl-[acp] + NADP+ <=> trans-Hex-2-enoyl-[acp] + NADPH + H+ (R04956, EC 1.3.1.10). Catalysed by enoyl-[acyl-carrier protein] reductase I: envM.
Step 9: Hexanoyl-[acp] + Malonyl-[acyl-carrier protein] <=> 3-Oxooctanoyl-[acp]. Hexanoyl-[acp] + Malonyl-[acyl-carrier protein] <=> 3-Oxooctanoyl-[acp] + CO2 + Acyl-carrier protein (R04957, EC 2.3.1.179). Catalysed by 3-oxoacyl-[acyl-carrier-protein] synthase II: fabF_1, fabF_2.
Step 10: 3-Oxooctanoyl-[acp] <=> (3R)-3-Hydroxyoctanoyl-[acyl-carrier protein]. (3R)-3-Hydroxyoctanoyl-[acyl-carrier protein] + NADP+ <=> 3-Oxooctanoyl-[acp] + NADPH + H+ (R04536, EC 1.1.1.100). Catalysed by 3-oxoacyl-[acyl-carrier protein] reductase: fabG_1, fabG_3, fabG_5, fabG_6, fabG_8, fabG_10, fabG_13, fabG_16, fabG_18.
Step 11: (3R)-3-Hydroxyoctanoyl-[acyl-carrier protein] <=> trans-Oct-2-enoyl-[acp]. (3R)-3-Hydroxyoctanoyl-[acyl-carrier protein] <=> trans-Oct-2-enoyl-[acp] + H2O (R04537, EC 4.2.1.59). Catalysed by 3-hydroxyacyl-[acyl-carrier-protein] dehydratase: fabZ.
Step 12: trans-Oct-2-enoyl-[acp] <=> Octanoyl-[acp]. Octanoyl-[acp] + NAD+ <=> trans-Oct-2-enoyl-[acp] + NADH + H+ (R04958, EC 1.3.1.9). Catalysed by enoyl-[acyl-carrier protein] reductase I: envM; enoyl-[acyl-carrier protein] reductase II: fabK. Alternatively: Octanoyl-[acp] + NADP+ <=> trans-Oct-2-enoyl-[acp] + NADPH + H+ (R04959, EC 1.3.1.10). Catalysed by enoyl-[acyl-carrier protein] reductase I: envM.
Step 13: Octanoyl-[acp] + Malonyl-[acyl-carrier protein] <=> 3-Oxodecanoyl-[acp]. Octanoyl-[acp] + Malonyl-[acyl-carrier protein] <=> 3-Oxodecanoyl-[acp] + CO2 + Acyl-carrier protein (R04960, EC 2.3.1.179). Catalysed by 3-oxoacyl-[acyl-carrier-protein] synthase II: fabF_1, fabF_2.
Step 14: 3-Oxodecanoyl-[acp] <=> (3R)-3-Hydroxydecanoyl-[acyl-carrier protein]. (3R)-3-Hydroxydecanoyl-[acyl-carrier protein] + NADP+ <=> 3-Oxodecanoyl-[acp] + NADPH (R04534, EC 1.1.1.100). Catalysed by 3-oxoacyl-[acyl-carrier protein] reductase: fabG_1, fabG_3, fabG_5, fabG_6, fabG_8, fabG_10, fabG_13, fabG_16, fabG_18.
Step 15: (3R)-3-Hydroxydecanoyl-[acyl-carrier protein] <=> trans-Dec-2-enoyl-[acp]. (3R)-3-Hydroxydecanoyl-[acyl-carrier protein] <=> trans-Dec-2-enoyl-[acp] + H2O (R04535, EC 4.2.1.59). Catalysed by 3-hydroxyacyl-[acyl-carrier-protein] dehydratase: fabZ.
Step 16: trans-Dec-2-enoyl-[acp] <=> Decanoyl-[acp]. Decanoyl-[acp] + NAD+ <=> trans-Dec-2-enoyl-[acp] + NADH + H+ (R04961, EC 1.3.1.9). Catalysed by enoyl-[acyl-carrier protein] reductase I: envM; enoyl-[acyl-carrier protein] reductase II: fabK. Alternatively: Decanoyl-[acp] + NADP+ <=> trans-Dec-2-enoyl-[acp] + NADPH + H+ (R04962, EC 1.3.1.10). Catalysed by enoyl-[acyl-carrier protein] reductase I: envM.
Step 17: Decanoyl-[acp] + Malonyl-[acyl-carrier protein] <=> 3-Oxododecanoyl-[acp]. Decanoyl-[acp] + Malonyl-[acyl-carrier protein] <=> 3-Oxododecanoyl-[acp] + CO2 + Acyl-carrier protein (R04963, EC 2.3.1.179). Catalysed by 3-oxoacyl-[acyl-carrier-protein] synthase II: fabF_1, fabF_2.
Step 18: 3-Oxododecanoyl-[acp] <=> (3R)-3-Hydroxydodecanoyl-[acyl-carrier protein]. (3R)-3-Hydroxydodecanoyl-[acyl-carrier protein] + NADP+ <=> 3-Oxododecanoyl-[acp] + NADPH + H+ (R04964, EC 1.1.1.100). Catalysed by 3-oxoacyl-[acyl-carrier protein] reductase: fabG_1, fabG_3, fabG_5, fabG_6, fabG_8, fabG_10, fabG_13, fabG_16, fabG_18.
Step 19: (3R)-3-Hydroxydodecanoyl-[acyl-carrier protein] <=> trans-Dodec-2-enoyl-[acp]. (3R)-3-Hydroxydodecanoyl-[acyl-carrier protein] <=> trans-Dodec-2-enoyl-[acp] + H2O (R04965, EC 4.2.1.59). Catalysed by 3-hydroxyacyl-[acyl-carrier-protein] dehydratase: fabZ.
Step 20: trans-Dodec-2-enoyl-[acp] <=> Dodecanoyl-[acyl-carrier protein]. Dodecanoyl-[acyl-carrier protein] + NAD+ <=> trans-Dodec-2-enoyl-[acp] + NADH + H+ (R04724, EC 1.3.1.9). Catalysed by enoyl-[acyl-carrier protein] reductase I: envM; enoyl-[acyl-carrier protein] reductase II: fabK. Alternatively: Dodecanoyl-[acyl-carrier protein] + NADP+ <=> trans-Dodec-2-enoyl-[acp] + NADPH + H+ (R04725, EC 1.3.1.10). Catalysed by enoyl-[acyl-carrier protein] reductase I: envM.
Step 21: Dodecanoyl-[acyl-carrier protein] + Malonyl-[acyl-carrier protein] <=> 3-Oxotetradecanoyl-[acp]. Dodecanoyl-[acyl-carrier protein] + Malonyl-[acyl-carrier protein] <=> 3-Oxotetradecanoyl-[acp] + CO2 + Acyl-carrier protein (R04726, EC 2.3.1.179). Catalysed by 3-oxoacyl-[acyl-carrier-protein] synthase II: fabF_1, fabF_2.
Step 22: 3-Oxotetradecanoyl-[acp] <=> (3R)-3-Hydroxytetradecanoyl-[acyl-carrier protein]. (3R)-3-Hydroxytetradecanoyl-[acyl-carrier protein] + NADP+ <=> 3-Oxotetradecanoyl-[acp] + NADPH + H+ (R04566, EC 1.1.1.100). Catalysed by 3-oxoacyl-[acyl-carrier protein] reductase: fabG_1, fabG_3, fabG_5, fabG_6, fabG_8, fabG_10, fabG_13, fabG_16, fabG_18.
Step 23: (3R)-3-Hydroxytetradecanoyl-[acyl-carrier protein] <=> trans-Tetradec-2-enoyl-[acp]. (3R)-3-Hydroxytetradecanoyl-[acyl-carrier protein] <=> trans-Tetradec-2-enoyl-[acp] + H2O (R04568, EC 4.2.1.59). Catalysed by 3-hydroxyacyl-[acyl-carrier-protein] dehydratase: fabZ.
Step 24: trans-Tetradec-2-enoyl-[acp] <=> Tetradecanoyl-[acp]. Tetradecanoyl-[acp] + NAD+ <=> trans-Tetradec-2-enoyl-[acp] + NADH + H+ (R04966, EC 1.3.1.9). Catalysed by enoyl-[acyl-carrier protein] reductase I: envM; enoyl-[acyl-carrier protein] reductase II: fabK. Alternatively: Tetradecanoyl-[acp] + NADP+ <=> trans-Tetradec-2-enoyl-[acp] + NADPH + H+ (R04967, EC 1.3.1.10). Catalysed by enoyl-[acyl-carrier protein] reductase I: envM.
Step 25: Tetradecanoyl-[acp] + Malonyl-[acyl-carrier protein] <=> 3-Oxohexadecanoyl-[acp]. Tetradecanoyl-[acp] + Malonyl-[acyl-carrier protein] <=> 3-Oxohexadecanoyl-[acp] + CO2 + Acyl-carrier protein (R04968, EC 2.3.1.179). Catalysed by 3-oxoacyl-[acyl-carrier-protein] synthase II: fabF_1, fabF_2.
Step 26: 3-Oxohexadecanoyl-[acp] <=> (3R)-3-Hydroxypalmitoyl-[acyl-carrier protein]. (3R)-3-Hydroxypalmitoyl-[acyl-carrier protein] + NADP+ <=> 3-Oxohexadecanoyl-[acp] + NADPH + H+ (R04543, EC 1.1.1.100). Catalysed by 3-oxoacyl-[acyl-carrier protein] reductase: fabG_1, fabG_3, fabG_5, fabG_6, fabG_8, fabG_10, fabG_13, fabG_16, fabG_18.
Step 27: (3R)-3-Hydroxypalmitoyl-[acyl-carrier protein] <=> trans-Hexadec-2-enoyl-[acp]. (3R)-3-Hydroxypalmitoyl-[acyl-carrier protein] <=> trans-Hexadec-2-enoyl-[acp] + H2O (R04544, EC 4.2.1.59). Catalysed by 3-hydroxyacyl-[acyl-carrier-protein] dehydratase: fabZ.
Step 28: trans-Hexadec-2-enoyl-[acp] <=> Hexadecanoyl-[acp]. Hexadecanoyl-[acp] + NAD+ <=> trans-Hexadec-2-enoyl-[acp] + NADH + H+ (R04969, EC 1.3.1.9). Catalysed by enoyl-[acyl-carrier protein] reductase I: envM; enoyl-[acyl-carrier protein] reductase II: fabK. Alternatively: Hexadecanoyl-[acp] + NADP+ <=> trans-Hexadec-2-enoyl-[acp] + NADPH + H+ (R04970, EC 1.3.1.10). Catalysed by enoyl-[acyl-carrier protein] reductase I: envM.

beta-Oxidation (module M00087, complete in this genome)
Step 1: Palmitoyl-CoA <=> trans-Hexadec-2-enoyl-CoA. Palmitoyl-CoA + FAD <=> trans-Hexadec-2-enoyl-CoA + FADH2 (R01279, EC 1.3.8.7, 1.3.99.-). Catalysed by acyl-CoA dehydrogenase: SAMEA390648700751, caiA (SAMEA390648701097), SAMEA390648701313, SAMEA390648701464, SAMEA390648701619, acd12 (SAMEA390648703173), SAMEA390648704180; acyl-CoA dehydrogenase: fadE2 (SAMEA390648700468).
Step 2: trans-Hexadec-2-enoyl-CoA <=> (S)-3-Hydroxyhexadecanoyl-CoA. (S)-3-Hydroxyhexadecanoyl-CoA <=> trans-Hexadec-2-enoyl-CoA + H2O (R04738, EC 4.2.1.17). Catalysed by enoyl-CoA hydratase: echA8_3 (SAMEA390648700939); 3-hydroxyacyl-CoA dehydrogenase / enoyl-CoA hydratase / 3-hydroxybutyryl-CoA epimerase: fadB2_1 (SAMEA390648700039).
Step 3: (S)-3-Hydroxyhexadecanoyl-CoA <=> 3-Oxopalmitoyl-CoA. (S)-3-Hydroxyhexadecanoyl-CoA + NAD+ <=> 3-Oxopalmitoyl-CoA + NADH + H+ (R04737, EC 1.1.1.35). Catalysed by 3-hydroxyacyl-CoA dehydrogenase / enoyl-CoA hydratase / 3-hydroxybutyryl-CoA epimerase: fadB2_1; 3-hydroxyacyl-CoA dehydrogenase: phbB (SAMEA390648700040), fadB1_1 (SAMEA390648701705), fadB (SAMEA390648701760), fadB1_2 (SAMEA390648703267).
Step 4: 3-Oxopalmitoyl-CoA <=> Tetradecanoyl-CoA + Acetyl-CoA. Tetradecanoyl-CoA + Acetyl-CoA <=> CoA + 3-Oxopalmitoyl-CoA (R03991, EC 2.3.1.16). Catalysed by acetyl-CoA acyltransferase: pcaF_2 (SAMEA390648700041), fadA2 (SAMEA390648701312).
Step 5: Tetradecanoyl-CoA <=> trans-Tetradec-2-enoyl-CoA. Tetradecanoyl-CoA + FAD <=> trans-Tetradec-2-enoyl-CoA + FADH2 (R03990, EC 1.3.8.7, 1.3.99.-). Catalysed by acyl-CoA dehydrogenase: SAMEA390648700751, caiA, SAMEA390648701313, SAMEA390648701464, SAMEA390648701619, acd12, SAMEA390648704180; acyl-CoA dehydrogenase: fadE2.
Step 6: trans-Tetradec-2-enoyl-CoA <=> (S)-3-Hydroxytetradecanoyl-CoA. (S)-3-Hydroxytetradecanoyl-CoA <=> trans-Tetradec-2-enoyl-CoA + H2O (R04740, EC 4.2.1.17). Catalysed by enoyl-CoA hydratase: echA8_3; 3-hydroxyacyl-CoA dehydrogenase / enoyl-CoA hydratase / 3-hydroxybutyryl-CoA epimerase: fadB2_1.
Step 7: (S)-3-Hydroxytetradecanoyl-CoA <=> 3-Oxotetradecanoyl-CoA. (S)-3-Hydroxytetradecanoyl-CoA + NAD+ <=> 3-Oxotetradecanoyl-CoA + NADH (R04739, EC 1.1.1.35). Catalysed by 3-hydroxyacyl-CoA dehydrogenase / enoyl-CoA hydratase / 3-hydroxybutyryl-CoA epimerase: fadB2_1; 3-hydroxyacyl-CoA dehydrogenase: phbB, fadB1_1, fadB, fadB1_2.
Step 8: 3-Oxotetradecanoyl-CoA <=> Lauroyl-CoA + Acetyl-CoA. Lauroyl-CoA + Acetyl-CoA <=> CoA + 3-Oxotetradecanoyl-CoA (R03858, EC 2.3.1.16). Catalysed by acetyl-CoA acyltransferase: pcaF_2, fadA2.
Step 9: Lauroyl-CoA <=> 2-trans-Dodecenoyl-CoA. Lauroyl-CoA + FAD <=> 2-trans-Dodecenoyl-CoA + FADH2 (R03857, EC 1.3.8.7, 1.3.99.-). Catalysed by acyl-CoA dehydrogenase: SAMEA390648700751, caiA, SAMEA390648701313, SAMEA390648701464, SAMEA390648701619, acd12, SAMEA390648704180; acyl-CoA dehydrogenase: fadE2.
Step 10: 2-trans-Dodecenoyl-CoA <=> (S)-3-Hydroxydodecanoyl-CoA. (S)-3-Hydroxydodecanoyl-CoA <=> 2-trans-Dodecenoyl-CoA + H2O (R04170, EC 4.2.1.17). Catalysed by enoyl-CoA hydratase: echA8_3; 3-hydroxyacyl-CoA dehydrogenase / enoyl-CoA hydratase / 3-hydroxybutyryl-CoA epimerase: fadB2_1.
Step 11: (S)-3-Hydroxydodecanoyl-CoA <=> 3-Oxododecanoyl-CoA. (S)-3-Hydroxydodecanoyl-CoA + NAD+ <=> 3-Oxododecanoyl-CoA + NADH + H+ (R04741, EC 1.1.1.35). Catalysed by 3-hydroxyacyl-CoA dehydrogenase / enoyl-CoA hydratase / 3-hydroxybutyryl-CoA epimerase: fadB2_1; 3-hydroxyacyl-CoA dehydrogenase: phbB, fadB1_1, fadB, fadB1_2.
Step 12: 3-Oxododecanoyl-CoA <=> Decanoyl-CoA + Acetyl-CoA. Decanoyl-CoA + Acetyl-CoA <=> CoA + 3-Oxododecanoyl-CoA (R04742, EC 2.3.1.16). Catalysed by acetyl-CoA acyltransferase: pcaF_2, fadA2.
Step 13: Decanoyl-CoA <=> trans-Dec-2-enoyl-CoA. Decanoyl-CoA + FAD <=> trans-Dec-2-enoyl-CoA + FADH2 (R04754, EC 1.3.8.7, 1.3.99.-). Catalysed by acyl-CoA dehydrogenase: SAMEA390648700751, caiA, SAMEA390648701313, SAMEA390648701464, SAMEA390648701619, acd12, SAMEA390648704180; acyl-CoA dehydrogenase: fadE2.
Step 14: trans-Dec-2-enoyl-CoA <=> (S)-Hydroxydecanoyl-CoA. (S)-Hydroxydecanoyl-CoA <=> trans-Dec-2-enoyl-CoA + H2O (R04744, EC 4.2.1.17). Catalysed by enoyl-CoA hydratase: echA8_3; 3-hydroxyacyl-CoA dehydrogenase / enoyl-CoA hydratase / 3-hydroxybutyryl-CoA epimerase: fadB2_1.
Step 15: (S)-Hydroxydecanoyl-CoA <=> 3-Oxodecanoyl-CoA. (S)-Hydroxydecanoyl-CoA + NAD+ <=> 3-Oxodecanoyl-CoA + NADH + H+ (R04743, EC 1.1.1.35). Catalysed by 3-hydroxyacyl-CoA dehydrogenase: phbB, fadB1_1, fadB, fadB1_2.
Step 16: 3-Oxodecanoyl-CoA <=> Octanoyl-CoA + Acetyl-CoA. Octanoyl-CoA + Acetyl-CoA <=> CoA + 3-Oxodecanoyl-CoA (R03778, EC 2.3.1.16). Catalysed by acetyl-CoA acyltransferase: pcaF_2, fadA2.
Step 17: Octanoyl-CoA <=> trans-Oct-2-enoyl-CoA. Octanoyl-CoA + FAD <=> trans-Oct-2-enoyl-CoA + FADH2 (R03777, EC 1.3.8.7, 1.3.99.-). Catalysed by acyl-CoA dehydrogenase: SAMEA390648700751, caiA, SAMEA390648701313, SAMEA390648701464, SAMEA390648701619, acd12, SAMEA390648704180; acyl-CoA dehydrogenase: fadE2.
Step 18: trans-Oct-2-enoyl-CoA <=> (S)-3-Hydroxyoctanoyl-CoA. (S)-3-Hydroxyoctanoyl-CoA <=> trans-Oct-2-enoyl-CoA + H2O (R04746, EC 4.2.1.17). Catalysed by enoyl-CoA hydratase: echA8_3; 3-hydroxyacyl-CoA dehydrogenase / enoyl-CoA hydratase / 3-hydroxybutyryl-CoA epimerase: fadB2_1.
Step 19: (S)-3-Hydroxyoctanoyl-CoA <=> 3-Oxooctanoyl-CoA. (S)-3-Hydroxyoctanoyl-CoA + NAD+ <=> 3-Oxooctanoyl-CoA + NADH + H+ (R04745, EC 1.1.1.35). Catalysed by 3-hydroxyacyl-CoA dehydrogenase / enoyl-CoA hydratase / 3-hydroxybutyryl-CoA epimerase: fadB2_1; 3-hydroxyacyl-CoA dehydrogenase: phbB, fadB1_1, fadB, fadB1_2.
Step 20: 3-Oxooctanoyl-CoA <=> Hexanoyl-CoA + Acetyl-CoA. Hexanoyl-CoA + Acetyl-CoA <=> CoA + 3-Oxooctanoyl-CoA (R04747, EC 2.3.1.16). Catalysed by acetyl-CoA acyltransferase: pcaF_2, fadA2.
Step 21: Hexanoyl-CoA <=> trans-Hex-2-enoyl-CoA. Hexanoyl-CoA + FAD <=> trans-Hex-2-enoyl-CoA + FADH2 (R04751, EC 1.3.8.7, 1.3.99.-). Catalysed by acyl-CoA dehydrogenase: SAMEA390648700751, caiA, SAMEA390648701313, SAMEA390648701464, SAMEA390648701619, acd12, SAMEA390648704180; acyl-CoA dehydrogenase: fadE2.
Step 22: trans-Hex-2-enoyl-CoA <=> (S)-Hydroxyhexanoyl-CoA. (S)-Hydroxyhexanoyl-CoA <=> trans-Hex-2-enoyl-CoA + H2O (R04749, EC 4.2.1.17). Catalysed by enoyl-CoA hydratase: echA8_3; 3-hydroxyacyl-CoA dehydrogenase / enoyl-CoA hydratase / 3-hydroxybutyryl-CoA epimerase: fadB2_1.
Step 23: (S)-Hydroxyhexanoyl-CoA <=> 3-Oxohexanoyl-CoA. (S)-Hydroxyhexanoyl-CoA + NAD+ <=> 3-Oxohexanoyl-CoA + NADH + H+ (R04748, EC 1.1.1.35). Catalysed by 3-hydroxyacyl-CoA dehydrogenase / enoyl-CoA hydratase / 3-hydroxybutyryl-CoA epimerase: fadB2_1; 3-hydroxyacyl-CoA dehydrogenase: phbB, fadB1_1, fadB, fadB1_2.
Step 24: 3-Oxohexanoyl-CoA <=> Butanoyl-CoA + Acetyl-CoA. Acetyl-CoA + Butanoyl-CoA <=> CoA + 3-Oxohexanoyl-CoA (R01177, EC 2.3.1.16, 2.3.1.9). Catalysed by acetyl-CoA C-acetyltransferase: phbA (SAMEA390648700038), thlA (SAMEA390648701151), fadA5_1 (SAMEA390648701706), SAMEA390648701919, bktB_1 (SAMEA390648702870), fadA5_2 (SAMEA390648703268), bktB_2 (SAMEA390648704178); acetyl-CoA acyltransferase: pcaF_2, fadA2.
Step 25: Butanoyl-CoA <=> Crotonoyl-CoA. Butanoyl-CoA + FAD <=> FADH2 + Crotonoyl-CoA (R01175, EC 1.3.8.7, 1.3.99.-). Catalysed by acyl-CoA dehydrogenase: SAMEA390648700751, caiA, SAMEA390648701313, SAMEA390648701464, SAMEA390648701619, acd12, SAMEA390648704180; acyl-CoA dehydrogenase: fadE2.
Step 26: Crotonoyl-CoA <=> (S)-3-Hydroxybutanoyl-CoA. (S)-3-Hydroxybutanoyl-CoA <=> Crotonoyl-CoA + H2O (R03026, EC 4.2.1.150, 4.2.1.17). Catalysed by enoyl-CoA hydratase: echA8_3; short-chain-enoyl-CoA hydratase: echA8_5 (SAMEA390648701507), echA8_9 (SAMEA390648702354); 3-hydroxyacyl-CoA dehydrogenase / enoyl-CoA hydratase / 3-hydroxybutyryl-CoA epimerase: fadB2_1.
Step 27: (S)-3-Hydroxybutanoyl-CoA <=> Acetoacetyl-CoA. (S)-3-Hydroxybutanoyl-CoA + NAD+ <=> Acetoacetyl-CoA + NADH + H+ (R01975, EC 1.1.1.35). Catalysed by 3-hydroxyacyl-CoA dehydrogenase / enoyl-CoA hydratase / 3-hydroxybutyryl-CoA epimerase: fadB2_1; 3-hydroxyacyl-CoA dehydrogenase: phbB, fadB1_1, fadB, fadB1_2.
Step 28: Acetoacetyl-CoA <=> Acetyl-CoA. 2 Acetyl-CoA <=> CoA + Acetoacetyl-CoA (R00238, EC 2.3.1.16, 2.3.1.9). Catalysed by acetyl-CoA C-acetyltransferase: phbA, thlA, fadA5_1, SAMEA390648701919, bktB_1, fadA5_2, bktB_2; acetyl-CoA acyltransferase: pcaF_2, fadA2.

Citrate cycle (TCA cycle, Krebs cycle) (module M00009, complete in this genome)
Step 1: Acetyl-CoA + Oxaloacetate <=> Citrate. Citrate + CoA <=> Acetyl-CoA + H2O + Oxaloacetate (R00351, EC 2.3.3.1, 2.3.3.5). Catalysed by citrate synthase: gltA2 (SAMEA390648702163), gltA (SAMEA390648702648); 2-methylcitrate synthase: prpC (SAMEA390648702639).
Step 2: Citrate <=> Isocitrate. Citrate <=> cis-Aconitate + H2O (R01325, EC 4.2.1.3). Catalysed by aconitate hydratase: acnA3 (SAMEA390648700012), acnA4 (SAMEA390648702420); aconitate hydratase 2 / 2-methylisocitrate dehydratase: acnB (SAMEA390648700009). Then: Isocitrate <=> cis-Aconitate + H2O (R01900, EC 4.2.1.3). Catalysed by aconitate hydratase: acnA3, acnA4; aconitate hydratase 2 / 2-methylisocitrate dehydratase: acnB. Alternatively: Citrate <=> Isocitrate (R01324, EC 4.2.1.3). Catalysed by aconitate hydratase: acnA3, acnA4; aconitate hydratase 2 / 2-methylisocitrate dehydratase: acnB.
Step 3: Isocitrate <=> 2-Oxoglutarate. Isocitrate + NADP+ <=> Oxalosuccinate + NADPH + H+ (R01899, EC 1.1.1.42). Catalysed by isocitrate dehydrogenase: icd_1 (SAMEA390648700240), icd_2 (SAMEA390648703240). Then: Oxalosuccinate <=> 2-Oxoglutarate + CO2 (R00268, EC 1.1.1.42). Catalysed by isocitrate dehydrogenase: icd_1, icd_2. Alternatively: Isocitrate + NADP+ <=> 2-Oxoglutarate + CO2 + NADPH + H+ (R00267, EC 1.1.1.42). Catalysed by isocitrate dehydrogenase: icd_1, icd_2.
Step 4: 2-Oxoglutarate + Enzyme N6-(lipoyl)lysine => [Dihydrolipoyllysine-residue succinyltransferase] S-succinyldihydrolipoyllysine. 2-Oxoglutarate + Thiamin diphosphate <=> 3-Carboxy-1-hydroxypropyl-ThPP + CO2 (R00621, EC 1.2.4.2). Catalysed by 2-oxoglutarate dehydrogenase E1 component: sucA (SAMEA390648702681). Then: 3-Carboxy-1-hydroxypropyl-ThPP + Enzyme N6-(lipoyl)lysine <=> [Dihydrolipoyllysine-residue succinyltransferase] S-succinyldihydrolipoyllysine + Thiamin diphosphate (R03316, EC 1.2.4.2). Catalysed by 2-oxoglutarate dehydrogenase E1 component: sucA. Alternatively: 2-Oxoglutarate + Enzyme N6-(lipoyl)lysine <=> [Dihydrolipoyllysine-residue succinyltransferase] S-succinyldihydrolipoyllysine + CO2 (R01700, EC 1.2.4.2). Catalysed by 2-oxoglutarate dehydrogenase E1 component: sucA.
Step 5: [Dihydrolipoyllysine-residue succinyltransferase] S-succinyldihydrolipoyllysine => Succinyl-CoA + Enzyme N6-(dihydrolipoyl)lysine. Succinyl-CoA + Enzyme N6-(dihydrolipoyl)lysine <=> CoA + [Dihydrolipoyllysine-residue succinyltransferase] S-succinyldihydrolipoyllysine (R02570, EC 2.3.1.61). Catalysed by 2-oxoglutarate dehydrogenase E2 component (dihydrolipoamide succinyltransferase): odhB (SAMEA390648702682).
Step 6: Enzyme N6-(dihydrolipoyl)lysine <=> Enzyme N6-(lipoyl)lysine. Enzyme N6-(dihydrolipoyl)lysine + NAD+ <=> Enzyme N6-(lipoyl)lysine + NADH + H+ (R07618, EC 1.8.1.4). Catalysed by dihydrolipoyl dehydrogenase: odhL (SAMEA390648702683), pdhD_1 (SAMEA390648703134), pdhD_2 (SAMEA390648703145), lpdA (SAMEA390648703483).
Step 7: Succinyl-CoA <=> Succinate. ATP + Succinate + CoA <=> ADP + Orthophosphate + Succinyl-CoA (R00405, EC 6.2.1.5). Catalysed by succinyl-CoA synthetase alpha subunit: sucD (SAMEA390648703985); succinyl-CoA synthetase beta subunit: sucC (SAMEA390648703986). Alternatively: Succinyl-CoA + Acetate <=> Acetyl-CoA + Succinate (R10343, EC 2.8.3.18). Catalysed by succinyl-CoA:acetate CoA-transferase: scpC_1 (SAMEA390648700004).
Step 8: Succinate <=> Fumarate. Quinone + Succinate <=> Hydroquinone + Fumarate (R02164, EC 1.3.5.1). Catalysed by succinate dehydrogenase flavoprotein subunit: sdhA (SAMEA390648702645); succinate dehydrogenase iron-sulfur subunit: sdhB (SAMEA390648702646); succinate dehydrogenase cytochrome b subunit: sdhC (SAMEA390648702643); succinate dehydrogenase membrane anchor subunit: sdhD (SAMEA390648702644).
Step 9: Fumarate <=> (S)-Malate. (S)-Malate <=> Fumarate + H2O (R01082, EC 4.2.1.2). Catalysed by fumarate hydratase, class I: fumB (SAMEA390648700449); fumarate hydratase subunit alpha: ttdA (SAMEA390648700268); fumarate hydratase subunit beta: fumC_1 (SAMEA390648700269); fumarate hydratase, class II: fumC_2 (SAMEA390648700418).
Step 10: (S)-Malate <=> Oxaloacetate. (S)-Malate + NAD+ <=> Oxaloacetate + NADH + H+ (R00342, EC 1.1.1.37). Catalysed by malate dehydrogenase: mdh (SAMEA390648702641). Alternatively: (S)-Malate + Quinone <=> Oxaloacetate + Hydroquinone (R00361, EC 1.1.5.4). Catalysed by malate dehydrogenase (quinone): mqo (SAMEA390648704208).

De novo purine biosynthesis, PRPP + glutamine => IMP (module M00048, complete in this genome)
Step 1: 5-Phospho-alpha-D-ribose 1-diphosphate + L-Glutamine <=> 5-Phosphoribosylamine. 5-Phosphoribosylamine + Diphosphate + L-Glutamate <=> L-Glutamine + 5-Phospho-alpha-D-ribose 1-diphosphate + H2O (R01072, EC 2.4.2.14). Catalysed by amidophosphoribosyltransferase: purF (SAMEA390648703422).
Step 2: 5-Phosphoribosylamine <=> 5'-Phosphoribosylglycinamide. ATP + 5-Phosphoribosylamine + Glycine <=> ADP + Orthophosphate + 5'-Phosphoribosylglycinamide (R04144, EC 6.3.4.13). Catalysed by phosphoribosylamine---glycine ligase: purD (SAMEA390648703037).
Step 3: 5'-Phosphoribosylglycinamide <=> 5'-Phosphoribosyl-N-formylglycinamide. 10-Formyltetrahydrofolate + 5'-Phosphoribosylglycinamide <=> Tetrahydrofolate + 5'-Phosphoribosyl-N-formylglycinamide (R04325, EC 2.1.2.2). Catalysed by phosphoribosylglycinamide formyltransferase 1: purN (SAMEA390648702752). Alternatively: Formate + ATP + 5'-Phosphoribosylglycinamide <=> ADP + Orthophosphate + 5'-Phosphoribosyl-N-formylglycinamide (R06974, EC 6.3.1.21). Catalysed by phosphoribosylglycinamide formyltransferase 2: purT (SAMEA390648700861).
Step 4: 5'-Phosphoribosyl-N-formylglycinamide <=> 2-(Formamido)-N1-(5'-phosphoribosyl)acetamidine. ATP + 5'-Phosphoribosyl-N-formylglycinamide + L-Glutamine + H2O <=> ADP + Orthophosphate + 2-(Formamido)-N1-(5'-phosphoribosyl)acetamidine + L-Glutamate (R04463, EC 6.3.5.3). Catalysed by phosphoribosylformylglycinamidine synthase: purL (SAMEA390648702827).
Step 5: 2-(Formamido)-N1-(5'-phosphoribosyl)acetamidine <=> Aminoimidazole ribotide. ATP + 2-(Formamido)-N1-(5'-phosphoribosyl)acetamidine <=> ADP + Orthophosphate + Aminoimidazole ribotide (R04208, EC 6.3.3.1). Catalysed by phosphoribosylformylglycinamidine cyclo-ligase: purG (SAMEA390648700426).
Step 6: Aminoimidazole ribotide <=> 5-Carboxyamino-1-(5-phospho-D-ribosyl)imidazole. ATP + Aminoimidazole ribotide + HCO3- <=> ADP + Orthophosphate + 5-Carboxyamino-1-(5-phospho-D-ribosyl)imidazole (R07404, EC 6.3.4.18). Catalysed by 5-(carboxyamino)imidazole ribonucleotide synthase: purK (SAMEA390648702215).
Step 7: 5-Carboxyamino-1-(5-phospho-D-ribosyl)imidazole <=> 1-(5-Phospho-D-ribosyl)-5-amino-4-imidazolecarboxylate (R07405, EC 5.4.99.18). Catalysed by 5-(carboxyamino)imidazole ribonucleotide mutase: purE (SAMEA390648702214).
Step 8: 1-(5-Phospho-D-ribosyl)-5-amino-4-imidazolecarboxylate <=> 1-(5'-Phosphoribosyl)-5-amino-4-(N-succinocarboxamide)-imidazole. ATP + 1-(5-Phospho-D-ribosyl)-5-amino-4-imidazolecarboxylate + L-Aspartate <=> ADP + Orthophosphate + 1-(5'-Phosphoribosyl)-5-amino-4-(N-succinocarboxamide)-imidazole (R04591, EC 6.3.2.6). Catalysed by phosphoribosylaminoimidazole-succinocarboxamide synthase: purC (SAMEA390648702213).
Step 9: 1-(5'-Phosphoribosyl)-5-amino-4-(N-succinocarboxamide)-imidazole <=> 1-(5'-Phosphoribosyl)-5-amino-4-imidazolecarboxamide. 1-(5'-Phosphoribosyl)-5-amino-4-(N-succinocarboxamide)-imidazole <=> Fumarate + 1-(5'-Phosphoribosyl)-5-amino-4-imidazolecarboxamide (R04559, EC 4.3.2.2). Catalysed by adenylosuccinate lyase: purB (SAMEA390648703699).
Step 10: 1-(5'-Phosphoribosyl)-5-amino-4-imidazolecarboxamide <=> 1-(5'-Phosphoribosyl)-5-formamido-4-imidazolecarboxamide. 10-Formyltetrahydrofolate + 1-(5'-Phosphoribosyl)-5-amino-4-imidazolecarboxamide <=> Tetrahydrofolate + 1-(5'-Phosphoribosyl)-5-formamido-4-imidazolecarboxamide (R04560, EC 2.1.2.3). Catalysed by phosphoribosylaminoimidazolecarboxamide formyltransferase / IMP cyclohydrolase: purH (SAMEA390648700362).
Step 11: 1-(5'-Phosphoribosyl)-5-formamido-4-imidazolecarboxamide <=> IMP. IMP + H2O <=> 1-(5'-Phosphoribosyl)-5-formamido-4-imidazolecarboxamide (R01127, EC 3.5.4.10). Catalysed by phosphoribosylaminoimidazolecarboxamide formyltransferase / IMP cyclohydrolase: purH.

Valine/isoleucine biosynthesis, pyruvate => valine / 2-oxobutanoate => isoleucine (module M00019, complete in this genome)
Step 1: Pyruvate <=> (S)-2-Acetolactate. (S)-2-Acetolactate + CO2 <=> 2 Pyruvate (R00226, EC 2.2.1.6). Catalysed by acetolactate synthase I/II/III large subunit: ilvI1_1 (SAMEA390648700211), ilvG_1 (SAMEA390648700665), ilvB (SAMEA390648700811), ilvI2_2 (SAMEA390648701175), mdlC_1 (SAMEA390648701991), ilvI1_2 (SAMEA390648702004), ilvG5 (SAMEA390648702228), ilvG_2 (SAMEA390648703222), mdlC_2 (SAMEA390648703688); acetolactate synthase I/III small subunit: ilvH (SAMEA390648700210).
Step 2: (S)-2-Acetolactate <=> 3-Hydroxy-3-methyl-2-oxobutanoic acid (R05071, EC 1.1.1.86). Catalysed by ketol-acid reductoisomerase: ilvC (SAMEA390648700209).
Step 3: 3-Hydroxy-3-methyl-2-oxobutanoic acid => (R)-2,3-Dihydroxy-3-methylbutanoate. (R)-2,3-Dihydroxy-3-methylbutanoate + NADP+ <=> 3-Hydroxy-3-methyl-2-oxobutanoic acid + NADPH + H+ (R04440, EC 1.1.1.86). Catalysed by ketol-acid reductoisomerase: ilvC.
- Alternative to steps 2-3: (S)-2-Acetolactate => (R)-2,3-Dihydroxy-3-methylbutanoate. (R)-2,3-Dihydroxy-3-methylbutanoate + NADP+ <=> (S)-2-Acetolactate + NADPH + H+ (R04439, EC 1.1.1.86). Catalysed by ketol-acid reductoisomerase: ilvC.
Step 4: (R)-2,3-Dihydroxy-3-methylbutanoate <=> 3-Methyl-2-oxobutanoic acid. (R)-2,3-Dihydroxy-3-methylbutanoate <=> 3-Methyl-2-oxobutanoic acid + H2O (R04441, EC 4.2.1.9). Catalysed by dihydroxy-acid dehydratase: ilvD_1 (SAMEA390648701559), ilvD7 (SAMEA390648701734).
Step 5: 3-Methyl-2-oxobutanoic acid <=> L-Valine. L-Valine + 2-Oxoglutarate <=> 3-Methyl-2-oxobutanoic acid + L-Glutamate (R01214, EC 2.6.1.42). Catalysed by branched-chain amino acid aminotransferase: ilvE_2 (SAMEA390648702065), ilvE_3 (SAMEA390648702532).
Step 6: New starting compound: 2-Oxobutanoate <=> (S)-2-Aceto-2-hydroxybutanoate. Pyruvate + 2-Oxobutanoate <=> (S)-2-Aceto-2-hydroxybutanoate + CO2 (R08648, EC 2.2.1.6). Catalysed by acetolactate synthase I/II/III large subunit: ilvI1_1, ilvG_1, ilvB, ilvI2_2, mdlC_1, ilvI1_2, ilvG5, ilvG_2, mdlC_2; acetolactate synthase I/III small subunit: ilvH.
Step 7: (S)-2-Aceto-2-hydroxybutanoate <=> (R)-3-Hydroxy-3-methyl-2-oxopentanoate (R05069, EC 1.1.1.86). Catalysed by ketol-acid reductoisomerase: ilvC.
Step 8: (R)-3-Hydroxy-3-methyl-2-oxopentanoate => (R)-2,3-Dihydroxy-3-methylpentanoate. (R)-2,3-Dihydroxy-3-methylpentanoate + NADP+ <=> (R)-3-Hydroxy-3-methyl-2-oxopentanoate + NADPH + H+ (R05068, EC 1.1.1.86). Catalysed by ketol-acid reductoisomerase: ilvC.
Step 9: (R)-2,3-Dihydroxy-3-methylpentanoate <=> (S)-3-Methyl-2-oxopentanoic acid. (R)-2,3-Dihydroxy-3-methylpentanoate <=> (S)-3-Methyl-2-oxopentanoic acid + H2O (R05070, EC 4.2.1.9). Catalysed by dihydroxy-acid dehydratase: ilvD_1, ilvD7.
Step 10: (S)-3-Methyl-2-oxopentanoic acid <=> L-Isoleucine. L-Isoleucine + 2-Oxoglutarate <=> (S)-3-Methyl-2-oxopentanoic acid + L-Glutamate (R02199, EC 2.6.1.42). Catalysed by branched-chain amino acid aminotransferase: ilvE_2, ilvE_3.

Lysine biosynthesis, succinyl-DAP pathway, aspartate => lysine (module M00016, complete in this genome)
Step 1: L-Aspartate <=> 4-Phospho-L-aspartate. ATP + L-Aspartate <=> ADP + 4-Phospho-L-aspartate (R00480, EC 2.7.2.4). Catalysed by aspartate kinase: ask (SAMEA390648700054).
Step 2: 4-Phospho-L-aspartate <=> L-Aspartate 4-semialdehyde. L-Aspartate 4-semialdehyde + Orthophosphate + NADP+ <=> 4-Phospho-L-aspartate + NADPH + H+ (R02291, EC 1.2.1.11). Catalysed by aspartate-semialdehyde dehydrogenase: asd (SAMEA390648703945).
Step 3: L-Aspartate 4-semialdehyde <=> (2S,4S)-4-Hydroxy-2,3,4,5-tetrahydrodipicolinate. L-Aspartate 4-semialdehyde + Pyruvate <=> (2S,4S)-4-Hydroxy-2,3,4,5-tetrahydrodipicolinate + H2O (R10147, EC 4.3.3.7). Catalysed by 4-hydroxy-tetrahydrodipicolinate synthase: dapA2_1 (SAMEA390648700086), dapA1 (SAMEA390648701349), dapA4 (SAMEA390648701667), dapA (SAMEA390648702958).
